One subsystem of AGORA2 Yersinia pseudotuberculosis PB1, a genome-scale metabolic model of Yersinia pseudotuberculosis PB1, version 2.01: 39 reactions and 37 genes.

1. R07384
   CMP + 2 H+ + Plasmenylethanolamine <-> 1-Alkenyl-2-acylglycerol + CDP-ethanolamine(1-)  (cytosol)
   Genes: mraY [WP_002210437.1] or BZ16_RS00645
   MetaNetX MNXR17268

2. Ethanolamine ammonia-lyase, EC 4.3.1.7
   Ethanolamine -> Acetaldehyde + Ammonium  (cytosol)
   Genes: BZ16_RS09625 or purB [WP_002230790.1]
   Rhea 15316; KEGG R00749; MetaNetX MNXR97968

3. Ethanolamine phosphorylase, EC 4.99.1.-
   Ethanolamine + phosphate -> (2-Aminoethyl)phosphonate + Hydrogen peroxide  (cytosol)
   Genes: BZ16_RS16765 or BZ16_RS01055
   MetaNetX MNXR15609

4. glucosamine-1-phosphate N-acetyltransferase, EC 2.3.1.157
   Acetyl-CoA + D-Glucosamine 1-phosphate -> N-Acetyl-D-glucosamine 1-phosphate + CoA + H+  (cytosol)
   Genes: 502801.6.4525_5_4.peg
   MetaNetX MNXR2417

5. glutamine synthetase (uaaAgld), EC 6.3.1.2
   ATP + Ammonium + Undecaprenyl-diphospho-N-acetylmuramoyl-(N-acetylglucosamine)-L-alanyl-D-glutamyl-L-lysyl-D-alanyl-D-alanine -> ADP + H+ + phosphate + Undecaprenyl-diphospho-N-acetylmuramoyl-(N-acetylglucosamine)-L-alanyl-D-glutaminyl-L-lysyl-D-alanyl-D-alanine  (cytosol)
   Genes: BZ16_RS18210
   MetaNetX MNXR83019

6. Hexadecanoyl(palmitoyl)-glycerol-3-phosphate O-acyltransferase
   Glycerol 3-phosphate + fa6coa,Iso-C16:0 CoA Isohexadecanoyl-CoA <-> 1-hexadecanoyl-sn-glycerol 3-phosphate + CoA  (cytosol)
   Genes: (plsY [WP_002217581.1] or BZ16_RS20135) or (BZ16_RS09840 and BZ16_RS14840)
   MetaNetX MNXR80496

7. phosphoglucosamine mutase, EC 5.4.2.10
   D-Glucosamine 1-phosphate <-> D-Glucosamine 6-phosphate  (cytosol)
   Genes: 502801.6.532_3.peg
   MetaNetX MNXR4183

8. Stearoyl-glycerol-3-phosphate O-acyltransferase
   Glycerol 3-phosphate + Stearoyl-CoA (n-C18:0CoA) -> 1-octadecanoyl-sn-glycerol 3-phosphate + CoA  (cytosol)
   Genes: (plsY [WP_002217581.1] or BZ16_RS20135) or (BZ16_RS09840 and BZ16_RS14840)
   MetaNetX MNXR92341

9. Tetradecanoyl-CoA(myristoyl)-glycerol-3-phosphate O-acyltransferase
   Glycerol 3-phosphate + Tetradecanoyl-CoA (n-C14:0CoA) <-> 1-tetradecanoyl-sn-glycerol 3-phosphate + CoA  (cytosol)
   Genes: (BZ16_RS20135 or plsY [WP_002217581.1]) or (BZ16_RS14840 and BZ16_RS09840)
   MetaNetX MNXR28660

10. dTDP-4-amino-4,6-dideoxy-D-glucose transaminase, EC 2.6.1.59
   dTDP-4-dehydro-6-deoxy-alpha-D-glucose(2-) + L-glutamate -> 2-Oxoglutarate + dTDP-4-amino-4,6-dideoxy-D-galactose  (cytosol)
   Genes: BZ16_RS19050
   MetaNetX MNXR76035

11. dTDP-4-amino-4,6-dideoxy-D-glucose ammonia-lyase(dTDP-3-oxo-4,6-dideoxy-D-glucose-forming)
   dTDP-4-amino-4,6-dideoxy-D-galactose <-> dTDP-3-oxo-4,6-dideoxy-D-glucose + Ammonium  (cytosol)
   Genes: WP_011193327.1 or BZ16_RS17670

12. dTDP-4-amino-4,6-dideoxy-D-glucose acetyltransferase, EC 2.3.1.210
   Acetyl-CoA + dTDP-4-amino-4,6-dideoxy-D-galactose -> CoA + dTDP-4-acetamido-4,6-dideoxy-D-galactose + H+  (cytosol)
   Genes: BZ16_RS19045
   MetaNetX MNXR94268

13. DTDP-4-Dehydrorhamnose 3, 5-Epimerase, EC 5.1.3.13
   dTDP-4-dehydro-6-deoxy-alpha-D-glucose(2-) -> dTDP-4-dehydro-6-deoxy-L-mannose(2-)  (cytosol)
   MetaNetX MNXR74752

14. myristoyl-lipoteichoic acid synthesis (n=24), linked, N-acetylglucosamine substituted, EC 2.7.8.-
   Myristoyllipoteichoic acid (n=24), linked, unsubstituted + 24 UDP-N-acetyl-alpha-D-glucosamine(2-) <-> 24 H+ + Myristoyllipoteichoic acid (n=24), linked, N-acetyl-D-glucosamine + 24 UDP  (cytosol)
   Genes: BZ16_RS19015
   MetaNetX MNXR67455

15. palmitoyl-lipoteichoic acid synthesis (n=24), linked, N-acetylglucosamine substituted, EC 2.7.8.-
   Palmitoyllipoteichoic acid (n=24), linked, unsubstituted + 24 UDP-N-acetyl-alpha-D-glucosamine(2-) <-> 24 H+ + Palmitoyllipoteichoic acid (n=24), linked, N-acetyl-D-glucosamine + 24 UDP  (cytosol)
   Genes: BZ16_RS19015
   MetaNetX MNXR67454

16. stearoyl-lipoteichoic acid synthesis (n=24), linked, N-acetylglucosamine substituted, EC 2.7.8.-
   Stearoyllipoteichoic acid (n=24), linked, unsubstituted + 24 UDP-N-acetyl-alpha-D-glucosamine(2-) <-> 24 H+ + Stearoyllipoteichoic acid (n=24), linked, N-acetyl-D-glucosamine + 24 UDP  (cytosol)
   Genes: BZ16_RS19015
   MetaNetX MNXR67456

17. anteisopentadecanoyl-lipoteichoic acid synthesis (n=24), linked, N-acetylglucosamine substituted, EC 2.7.8.-
   Anteisopentadecanoyllipoteichoic acid (n=24), linked, unsubstituted + 24 UDP-N-acetyl-alpha-D-glucosamine(2-) <-> Anteisopentadecanoyllipoteichoic acid (n=24), linked, N-acetyl-D-glucosamine + 24 H+ + 24 UDP  (cytosol)
   Genes: BZ16_RS19015
   MetaNetX MNXR67461

18. anteisoheptadecanoyl-lipoteichoic acid synthesis (n=24), linked, N-acetylglucosamine substituted, EC 2.7.8.-
   Anteisoheptadecanoyllipoteichoic acid (n=24), linked, unsubstituted + 24 UDP-N-acetyl-alpha-D-glucosamine(2-) <-> Anteisoheptadecanoyllipoteichoic acid (n=24), linked, N-acetyl-D-glucosamine + 24 H+ + 24 UDP  (cytosol)
   Genes: BZ16_RS19015
   MetaNetX MNXR67458

19. isotetradecanoyl-lipoteichoic acid synthesis (n=24), linked, N-acetylglucosamine substituted, EC 2.7.8.-
   Isotetradecanoyllipoteichoic acid (n=24), linked, unsubstituted + 24 UDP-N-acetyl-alpha-D-glucosamine(2-) <-> 24 H+ + Isotetradecanoyllipoteichoic acid (n=24), linked, N-acetyl-D-glucosamine + 24 UDP  (cytosol)
   Genes: BZ16_RS19015
   MetaNetX MNXR67459

20. isopentadecanoyl-lipoteichoic acid synthesis (n=24), linked, N-acetylglucosamine substituted, EC 2.7.8.-
   Isopentadecanoyllipoteichoic acid (n=24), linked, unsubstituted + 24 UDP-N-acetyl-alpha-D-glucosamine(2-) <-> 24 H+ + Isopentadecanoyllipoteichoic acid (n=24), linked, N-acetyl-D-glucosamine + 24 UDP  (cytosol)
   Genes: BZ16_RS19015
   MetaNetX MNXR67460

21. isohexadecanoyl-lipoteichoic acid synthesis (n=24), linked, N-acetylglucosamine substituted, EC 2.7.8.-
   Isohexadecanoyllipoteichoic acid (n=24), linked, unsubstituted + 24 UDP-N-acetyl-alpha-D-glucosamine(2-) <-> 24 H+ + Isohexadecanoyllipoteichoic acid (n=24), linked, N-acetyl-D-glucosamine + 24 UDP  (cytosol)
   Genes: BZ16_RS19015
   MetaNetX MNXR67462

22. isoheptadecanoyl-lipoteichoic acid synthesis (n=24), linked, N-acetylglucosamine substituted, EC 2.7.8.-
   Isoheptadecanoyllipoteichoic acid (n=24), linked, unsubstituted + 24 UDP-N-acetyl-alpha-D-glucosamine(2-) <-> 24 H+ + Isoheptadecanoyllipoteichoic acid (n=24), linked, N-acetyl-D-glucosamine + 24 UDP  (cytosol)
   Genes: BZ16_RS19015
   MetaNetX MNXR67457

23. UDP-N-acetylenolpyruvoylglucosamine reductase, EC 1.1.1.158
   H+ + NADPH + UDP-N-acetyl-3-O-(1-carboxyvinyl)-D-glucosamine -> NADP+ + UDP-N-acetylmuramate  (cytosol)
   Genes: BZ16_RS19600 or murB [WP_011191549.1]
   MetaNetX MNXR55988

24. UDP-N-acetylmuramoyl-L-alanine synthetase, EC 6.3.2.8
   L-alanine + ATP + UDP-N-acetylmuramate -> ADP + H+ + phosphate + UDP-N-acetylmuramoyl-L-alanine  (cytosol)
   Genes: BZ16_RS00665 or (bioD [WP_002216554.1] or bioD [WP_002210575.1])
   MetaNetX MNXR55986

25. UDP-N-acetylmuramoyl-L-alanyl-D-glutamate synthetase, EC 6.3.2.9
   ATP + D-Glutamate + UDP-N-acetylmuramoyl-L-alanine -> ADP + H+ + phosphate + UDP-N-acetylmuramoyl-L-alanyl-D-glutamate  (cytosol)
   Genes: BZ16_RS00650
   MetaNetX MNXR5205

26. UDP-N-acetylmuramoyl-L-alanyl-D-glutamate:L-lysine ligase
   ATP + L-lysine + UDP-N-acetylmuramoyl-L-alanyl-D-glutamate <-> ADP + H+ + phosphate + UDP-N-acetylmuramoyl-L-alanyl-alpha-D-glutamyl-L-lysine  (cytosol)
   Genes: BZ16_RS13675 or WP_012413931.1

27. UDP-N-acetylmuramoyl-L-alanyl-D-glutamyl-meso-2,6-diaminopimelate synthetase, EC 6.3.2.13
   meso-2,6-Diaminoheptanedioate + ATP + UDP-N-acetylmuramoyl-L-alanyl-D-glutamate -> ADP + H+ + phosphate + UDP-N-acetylmuramoyl-L-alanyl-D-gamma-glutamyl-meso-2,6-diaminopimelate  (cytosol)
   Genes: BZ16_RS00635
   MetaNetX MNXR5186

28. UDP-N-acetylmuramoyl-L-alanyl-D-glutamyl-meso-2,6-diaminopimeloyl-D-alanyl-D-alanine synthetase, EC 6.3.2.15
   D-Alanyl-D-alanine + ATP + UDP-N-acetylmuramoyl-L-alanyl-D-gamma-glutamyl-meso-2,6-diaminopimelate -> ADP + H+ + phosphate + UDP-N-acetylmuramoyl-L-alanyl-D-glutamyl-meso-2,6-diaminopimeloyl-D-alanyl-D-alanine  (cytosol)
   MetaNetX MNXR5251

29. phospho-N-acetylmuramoyl-pentapeptide-transferase (meso-2,6-diaminopimelate), EC 2.7.8.13
   Undecaprenyl phosphate + UDP-N-acetylmuramoyl-L-alanyl-D-glutamyl-meso-2,6-diaminopimeloyl-D-alanyl-D-alanine -> Undecaprenyl-diphospho-N-acetylmuramoyl-L-alanyl-D-glutamyl-meso-2,6-diaminopimeloyl-D-alanyl-D-alanine + UMP  (cytosol)
   Genes: BZ16_RS00645 or mraY [WP_002210437.1]
   MetaNetX MNXR4101

30. UDP-N-acetylglucosamine-N-acetylmuramyl-(pentapeptide)pyrophosphoryl-undecaprenol N-acetylglucosamine transferase, EC 2.4.1.227
   UDP-N-acetyl-alpha-D-glucosamine(2-) + Undecaprenyl-diphospho-N-acetylmuramoyl-L-alanyl-D-glutamyl-meso-2,6-diaminopimeloyl-D-alanyl-D-alanine -> H+ + Undecaprenyl-diphospho-N-acetylmuramoyl-(N-acetylglucosamine)-L-ala-D-glu-meso-2,6-diaminopimeloyl-D-ala-D-ala + UDP  (cytosol)
   Genes: murG [WP_011191735.1] or BZ16_RS00660
   MetaNetX MNXR55985

31. glutamine synthetase (uaagmda), EC 6.3.1.2
   ATP + Ammonium + Undecaprenyl-diphospho-N-acetylmuramoyl-(N-acetylglucosamine)-L-ala-D-glu-meso-2,6-diaminopimeloyl-D-ala-D-ala -> ADP + H+ + phosphate + Undecaprenyl-diphospho-N-acetylmuramoyl-(N-acetylglucosamine)-L-alanyl-D-glutaminyl-meso-2,6-diaminopimeloyl-D-alanyl-D-alanine  (cytosol)
   Genes: BZ16_RS18210
   MetaNetX MNXR83021

32. Peptidoglycan subunit synthesis
   Peptidoglycan polymer (n-1 subunits) + H+ + Undecaprenyl-diphospho-N-acetylmuramoyl-(N-acetylglucosamine)-L-ala-D-glu-meso-2,6-diaminopimeloyl-D-ala-D-ala -> Peptidoglycan polymer (n subunits) + CO2 + Undecaprenyl diphosphate  (cytosol)
   Genes: BZ16_RS16830 or BZ16_RS00920 or BZ16_RS02705
   MetaNetX MNXR67415

33. undecaprenyl-diphosphatase, EC 3.6.1.27
   H2O + Undecaprenyl diphosphate -> H+ + phosphate + Undecaprenyl phosphate  (cytosol)
   Genes: BZ16_RS14830 or bacA [WP_002212198.1] or ybjG [WP_002208768.1]
   MetaNetX MNXR55989

34. UDP-N-acetylglucosamine:undecaprenylphosphate N-acetylglucosamine -1-phosphate transferase, EC 2.7.8.33
   UDP-N-acetyl-alpha-D-glucosamine(2-) + Undecaprenyl phosphate -> UMP + Undecaprenyl diphospho N-acetyl-glucosamine  (cytosol)
   Genes: BZ16_RS19015
   MetaNetX MNXR81467

35. phospho-N-acetylmuramoyl-pentapeptide-transferase (gamma-glutamate), EC 2.7.8.13
   UDP-N-acetylmuramoyl-L-alanyl-gamma-D-glutamyl-L-lysyl-D-alanyl-D-alanine + Undecaprenyl phosphate -> Undecaprenyl-diphospho-N-acetylmuramoyl-L-alanyl-gamma-D-glutamyl-L-lysyl-D-alanyl-D-alanine + UMP  (cytosol)
   Genes: BZ16_RS00645 or mraY [WP_002210437.1]
   MetaNetX MNXR55822

36. UDP-N-acetylglucosamine-N-acetylmuramyl-(pentapeptide)pyrophosphoryl-undecaprenol N-acetylglucosamine transferase, EC 2.4.1.227
   Undecaprenyl-diphospho-N-acetylmuramoyl-L-alanyl-gamma-D-glutamyl-L-lysyl-D-alanyl-D-alanine + UDP-N-acetyl-alpha-D-glucosamine(2-) -> H+ + Undecaprenyl-diphospho-N-acetylmuramoyl-(N-acetylglucosamine)-L-alanyl-gamma-D-glutamyl-L-lysyl-D-alanyl-D-alanine + UDP  (cytosol)
   Genes: BZ16_RS00660 or murG [WP_011191735.1]
   MetaNetX MNXR55984

37. glutamine synthetase (uaaGgla), EC 6.3.1.2
   ATP + Ammonium + Undecaprenyl-diphospho-N-acetylmuramoyl-(N-acetylglucosamine)-L-alanyl-gamma-D-glutamyl-L-lysyl-D-alanyl-D-alanine -> ADP + H+ + phosphate + Undecaprenyl-diphospho-N-acetylmuramoyl-(N-acetylglucosamine)-L-alanyl-D-isoglutaminyl-L-lysyl-D-alanyl-D-alanine  (cytosol)
   Genes: BZ16_RS18210
   MetaNetX MNXR83020

38. Undecaprenyl diphosphate synthase, EC 2.5.1.31
   Farnesyl diphosphate + 8 Isopentenyl diphosphate -> 8 Diphosphate + Undecaprenyl diphosphate  (cytosol)
   Genes: BZ16_RS12625
   MetaNetX MNXR55990

39. URFGTT, EC 2.1.1.-
   2-Octaprenyl-6-methoxy-1,4-benzoquinone + S-Adenosyl-L-methionine -> 2-Octaprenyl-3-methyl-6-methoxy-1,4-benzoquinone + S-Adenosyl-L-homocysteine + H+  (cytosol)
   Genes: 502801.6.285_13.peg or 502801.6.89_13.peg
   MetaNetX MNXR56039

Genes: BZ16_RS19015, WP_011193327.1, BZ16_RS17670, BZ16_RS13675, WP_012413931.1, mraY, BZ16_RS00645, BZ16_RS09625, purB, BZ16_RS16765, BZ16_RS01055, 502801.6.4525_5_4.peg, BZ16_RS18210, plsY, BZ16_RS20135, BZ16_RS09840, BZ16_RS14840, BZ16_RS16830, BZ16_RS00920, BZ16_RS02705, 502801.6.532_3.peg, BZ16_RS19045, BZ16_RS19050, BZ16_RS00635, BZ16_RS00660, murG, BZ16_RS00650, BZ16_RS00665, bioD, BZ16_RS19600, murB, BZ16_RS14830, bacA, ybjG, BZ16_RS12625, 502801.6.285_13.peg, 502801.6.89_13.peg

Subsystem: Cell wall biosynthesis